Oxidative phosphorylation - Rickettsia rickettsii Brazil
KEGG pathway rrb00190
Organism: Rickettsia rickettsii Brazil (Prokaryotes > Bacteria > Alphaproteobacteria > Rickettsia)
Derived from the reference map by orthology, which does not show that the pathway is active here.
Class: Metabolism > Energy metabolism

## Reactions
Succinate + Quinone => Fumarate + Hydroquinone. Quinone + Succinate <=> Hydroquinone + Fumarate (R02164, EC 1.3.5.1). Catalysed by succinate dehydrogenase flavoprotein subunit: sdhA (RPN_05925); succinate dehydrogenase iron-sulfur subunit: sdhB (RPN_06470); succinate dehydrogenase cytochrome b subunit: RPN_05940; succinate dehydrogenase membrane anchor subunit: RPN_05930.
Ubiquinone + NADH + H+ => Ubiquinol + NAD+. Ubiquinone + NADH + H+ + 4 H+ <=> Ubiquinol + NAD+ + 4 H+ (R11945, EC 7.1.1.2). Catalysed by NADH-quinone oxidoreductase subunit A: RPN_04165; NADH-quinone oxidoreductase subunit B: RPN_04170; NADH-quinone oxidoreductase subunit C: RPN_04175; NADH-quinone oxidoreductase subunit D: RPN_04180; NADH-quinone oxidoreductase subunit E: RPN_04185; NADH-quinone oxidoreductase subunit F: RPN_06010; NADH-quinone oxidoreductase subunit G: RPN_00265; NADH-quinone oxidoreductase subunit H: RPN_00270; NADH-quinone oxidoreductase subunit I: RPN_00275; NADH-quinone oxidoreductase subunit J: RPN_00300; NADH-quinone oxidoreductase subunit K: RPN_00295; NADH-quinone oxidoreductase subunit L: RPN_00290; NADH-quinone oxidoreductase subunit M: RPN_00285; NADH-quinone oxidoreductase subunit N: RPN_02500.

## Other genes on the map
RPN_04880: ubiquinol-cytochrome c reductase iron-sulfur subunit [K00411; EC 7.1.1.8]
RPN_04875: ubiquinol-cytochrome c reductase cytochrome b subunit [K00412]
RPN_04865: ubiquinol-cytochrome c reductase cytochrome c1 subunit [K00413]
RPN_05275: cytochrome bd ubiquinol oxidase subunit I [K00425; EC 7.1.1.7]
RPN_05270: cytochrome bd ubiquinol oxidase subunit II [K00426; EC 7.1.1.7]
RPN_02035: inorganic pyrophosphatase [K01507; EC 3.6.1.1]
RPN_06715: F-type H+-transporting ATPase subunit a [K02108]
RPN_06730: F0F1 ATP synthase subunit B [K02109]
RPN_06720: F-type H+-transporting ATPase subunit c [K02110]
RPN_00235: F-type H+/Na+-transporting ATPase subunit alpha [K02111; EC 7.1.2.2, 7.2.2.1]
RPN_00245: F-type H+/Na+-transporting ATPase subunit beta [K02112; EC 7.1.2.2, 7.2.2.1]
RPN_00230: F-type H+-transporting ATPase subunit delta [K02113]
atpC (RPN_00250): F-type H+-transporting ATPase subunit epsilon [K02114]
RPN_00240: F-type H+-transporting ATPase subunit gamma [K02115]
RPN_04260: heme o synthase [K02257; EC 2.5.1.141]
RPN_04605: cytochrome c oxidase assembly protein subunit 11 [K02258]
RPN_04970: heme a synthase [K02259; EC 1.17.99.9]
RPN_03800: cytochrome c oxidase subunit I [K02274; EC 7.1.1.9]
RPN_03790: cytochrome c oxidase subunit II [K02275; EC 7.1.1.9]
RPN_05535: cytochrome c oxidase subunit III [K02276; EC 7.1.1.9]
RPN_04995: cytochrome c [K08738]

## Modules complete in this genome
NADH:quinone oxidoreductase, prokaryotes (M00144)
Succinate dehydrogenase, prokaryotes (M00149)
Cytochrome bc1 complex respiratory unit (M00151)
Cytochrome c oxidase, prokaryotes (M00155)
F-type ATPase, prokaryotes and chloroplasts (M00157)
